Transport in an organism or community that the file does not name
Subsystem of 867_or_mb1_mdr_rdr_dp_mb2_lib_bz_fix (JorgeAEP/JorgeEspejel_MasterThesis), a genome-scale metabolic model of an organism or community that the file does not name. It holds 134 reactions and 61 genes.
The model file names no subsystems; reactions are grouped by the subsystem or pathway that their identifiers have in BiGG, VMH, KEGG or MetaCyc, so a group may be only a fragment of its pathway.

reaction | equation | compartment | EC | gene rule | PMID
2 Phosphoglycolate transport inout via proton symport | 2-Phosphoglycolate [extracellular space] + H+ [extracellular space] <-> 2-Phosphoglycolate [cytosol] + H+ [cytosol] | several | - | - | -
Trans-4-Hydroxy-L-proline transport (transport mechanism unknown - evidence from biolog data) | Trans 4 Hydroxy L proline [extracellular space] <-> Trans 4 Hydroxy L proline [cytosol] | several | - | - | -
Dipeptide transport via ABC system ala-gln | Ala-Gln [extracellular space] + ATP [cytosol] + H2O [cytosol] -> ADP [cytosol] + Ala-Gln [cytosol] + H+ [cytosol] + Phosphate [cytosol] | several | - | NKCLLO_03364 | -
Dipeptide transport via ABC system ala-gly | L-alanylglycine [extracellular space] + ATP [cytosol] + H2O [cytosol] -> ADP [cytosol] + L-alanylglycine [cytosol] + H+ [cytosol] + Phosphate [cytosol] | several | - | NKCLLO_03364 | -
Dipeptide transport via ABC system ala-his | Ala-His [extracellular space] + ATP [cytosol] + H2O [cytosol] -> ADP [cytosol] + Ala-His [cytosol] + H+ [cytosol] + Phosphate [cytosol] | several | - | NKCLLO_03364 | -
Dipeptide transport via ABC system ala-leu | Ala-Leu [extracellular space] + ATP [cytosol] + H2O [cytosol] -> ADP [cytosol] + Ala-Leu [cytosol] + H+ [cytosol] + Phosphate [cytosol] | several | - | NKCLLO_03364 | -
Dipeptide transport via ABC system ala-thr | Ala-L-Thr-L [extracellular space] + ATP [cytosol] + H2O [cytosol] -> ADP [cytosol] + Ala-L-Thr-L [cytosol] + H+ [cytosol] + Phosphate [cytosol] | several | - | NKCLLO_03364 | -
L-alanine transport via ABC system | L-Alanine [extracellular space] + ATP [cytosol] + H2O [cytosol] -> ADP [cytosol] + L-Alanine [cytosol] + H+ [cytosol] + Phosphate [cytosol] | several | - | NKCLLO_04446 | -
L-arabinose transport via ABC system | L-Arabinose [extracellular space] + ATP [cytosol] + H2O [cytosol] -> ADP [cytosol] + L-Arabinose [cytosol] + H+ [cytosol] + Phosphate [cytosol] | several | 3.6.3.17 | NKCLLO_02486 | -
L-arabinose transport via proton symport | L-Arabinose [extracellular space] + H+ [extracellular space] -> L-Arabinose [cytosol] + H+ [cytosol] | several | - | NKCLLO_00445 or NKCLLO_01770 | -
Arsenite transport via diffusion (extracellular to cytoplasm) | Arsenite [cytosol] <-> Arsenite [extracellular space] | several | - | - | -
L-aspartate transport via ABC system | L-Aspartate [extracellular space] + ATP [cytosol] + H2O [cytosol] -> ADP [cytosol] + L-Aspartate [cytosol] + H+ [cytosol] + Phosphate [cytosol] | several | 3.6.3.21 | NKCLLO_04446 | -
L aspartate reversible transport via proton symport | L-Aspartate [extracellular space] + H+ [extracellular space] -> L-Aspartate [cytosol] + H+ [cytosol] | several | - | NKCLLO_03477 | -
Biotin ABC transporter | ATP [cytosol] + Biotin [extracellular space] + H2O [cytosol] -> ADP [cytosol] + Biotin [cytosol] + H+ [cytosol] + Phosphate [cytosol] | several | - | NKCLLO_02070 | -
Calcium transport inout via proton antiporter | Calcium [cytosol] + H+ [extracellular space] -> Calcium [extracellular space] + H+ [cytosol] | several | - | NKCLLO_02412 | -
Cytochrome c peroxidase | 2 Ferrocytochrome c C42H53FeN8O6S2 [cytosol] + Hydrogen peroxide [periplasm] + 2 H+ [periplasm] -> 2 Ferricytochrome c C42H52FeN8O6S2 [cytosol] + 2 H2O [periplasm] | several | - | NKCLLO_02637 | -
Cadmium transport out via ABC system | ATP [cytosol] + Cadmium [cytosol] + H2O [cytosol] -> ADP [cytosol] + Cadmium [extracellular space] + H+ [cytosol] + Phosphate [cytosol] | several | 3.6.3.3, 3.6.3.46 | NKCLLO_01049 | -
Methanethiol diffusion | Methanethiol [extracellular space] <-> Methanethiol [cytosol] | several | - | - | -
Choline transport via ABC system | ATP [cytosol] + Choline [extracellular space] + H2O [cytosol] -> ADP [cytosol] + Choline [cytosol] + H+ [cytosol] + Phosphate [cytosol] | several | - | NKCLLO_02070 or NKCLLO_03830 or (NKCLLO_02998 and NKCLLO_04446) | -
Choline sulfate transport in via ABC system | ATP [cytosol] + Choline sulfate [extracellular space] + H2O [cytosol] -> ADP [cytosol] + Choline sulfate [cytosol] + H+ [cytosol] + Phosphate [cytosol] | several | - | NKCLLO_02070 | -
L-carnitine transport via ABC system | ATP [cytosol] + L-Carnitine [extracellular space] + H2O [cytosol] -> ADP [cytosol] + L-Carnitine [cytosol] + H+ [cytosol] + Phosphate [cytosol] | several | - | NKCLLO_02070 | -
L-cysteine transport via ABC system | ATP [cytosol] + L-Cysteine [extracellular space] + H2O [cytosol] -> ADP [cytosol] + L-Cysteine [cytosol] + H+ [cytosol] + Phosphate [cytosol] | several | 3.6.3.21 | NKCLLO_02393 or NKCLLO_04446 | -
Major Facilitator(MFS) TCDB:2.A.1.14.6 | Chloride [extracellular space] <-> Chloride [cytosol] | several | - | NKCLLO_00254 or NKCLLO_01735 or NKCLLO_04261 | -
Dodecanoate transport via proton symport | Dodecanoate (n-C12:0) [periplasm] + H+ [periplasm] -> Dodecanoate (n-C12:0) [cytosol] + H+ [cytosol] | several | - | - | -
Dipeptide transport via ABC system  ala asp | Ala L asp L [extracellular space] + ATP [cytosol] + H2O [cytosol] -> ADP [cytosol] + Ala L asp L [cytosol] + H+ [cytosol] + Phosphate [cytosol] | several | - | NKCLLO_03364 | -
Dipeptide transport via ABC system  gly glu | ATP [cytosol] + Gly glu L [extracellular space] + H2O [cytosol] -> ADP [cytosol] + Gly glu L [cytosol] + H+ [cytosol] + Phosphate [cytosol] | several | - | NKCLLO_03364 | -
Dipeptide transport via ABC system  met ala | ATP [cytosol] + H2O [cytosol] + Met L ala L C8H16N2O3S [extracellular space] -> ADP [cytosol] + H+ [cytosol] + Met L ala L C8H16N2O3S [cytosol] + Phosphate [cytosol] | several | - | NKCLLO_03364 | -
Dipeptide transport via ABC system  gly asp | ATP [cytosol] + Gly asp L [extracellular space] + H2O [cytosol] -> ADP [cytosol] + Gly asp L [cytosol] + H+ [cytosol] + Phosphate [cytosol] | several | - | NKCLLO_03364 | -
Dipeptide transport via ABC system  gly pro L | ATP [cytosol] + Gly pro L C7H12N2O3 [extracellular space] + H2O [cytosol] -> ADP [cytosol] + Gly pro L C7H12N2O3 [cytosol] + H+ [cytosol] + Phosphate [cytosol] | several | - | NKCLLO_03364 | -
Dipeptide transport via ABC system  cgly | ATP [cytosol] + Cys Gly [extracellular space] + H2O [cytosol] -> ADP [cytosol] + Cys Gly [cytosol] + H+ [cytosol] + Phosphate [cytosol] | several | - | NKCLLO_03364 | -
Dipeptide transport via ABC system  ala glu | Ala L glu L [extracellular space] + ATP [cytosol] + H2O [cytosol] -> ADP [cytosol] + Ala L glu L [cytosol] + H+ [cytosol] + Phosphate [cytosol] | several | - | NKCLLO_03364 | -
Dipeptide transport via ABC system  gly asn | ATP [cytosol] + Gly asn L [extracellular space] + H2O [cytosol] -> ADP [cytosol] + Gly asn L [cytosol] + H+ [cytosol] + Phosphate [cytosol] | several | - | NKCLLO_03364 | -
5-Deoxy-D-ribose transport by diffusion | 5'-deoxyribose [cytosol] -> 5'-deoxyribose [extracellular space] | several | - | - | -
1-deoxy-d-xyluose transport | 1-deoxy-D-xylulose [extracellular space] <-> 1-deoxy-D-xylulose [periplasm] | several | - | - | -
Iron (II) transport via ABC system | ATP [cytosol] + Fe2+ [extracellular space] + H2O [cytosol] -> ADP [cytosol] + Fe2+ [cytosol] + H+ [cytosol] + Phosphate [cytosol] | several | - | NKCLLO_00984 or NKCLLO_02046 or NKCLLO_02923 or NKCLLO_03819 or NKCLLO_03879 | -
Iron (III) transport via ABC system | ATP [cytosol] + Iron (Fe3+) [extracellular space] + H2O [cytosol] -> ADP [cytosol] + Iron (Fe3+) [cytosol] + H+ [cytosol] + Phosphate [cytosol] | several | 3.6.3.30 | NKCLLO_02047 or NKCLLO_03819 or NKCLLO_04200 | -
Iron  III  dicitrate transport via ABC system | ATP [cytosol] + 2 Citrate [extracellular space] + Iron (Fe3+) [extracellular space] + H2O [cytosol] -> ADP [cytosol] + 2 Citrate [cytosol] + Iron (Fe3+) [cytosol] + H+ [cytosol] + Phosphate [cytosol] | several | - | NKCLLO_02046 | -
Folate transport via proton simport | Folate [extracellular space] + H+ [extracellular space] -> Folate [cytosol] + H+ [cytosol] | several | - | NKCLLO_00974 | -
D-fructose transport in via proton symport (periplasm) | D-Fructose [periplasm] + H+ [periplasm] -> D-Fructose [cytosol] + H+ [cytosol] | several | - | NKCLLO_03860 | -
L-Fucose transport (transport mechanism unknown - evidence from biolog data) | L-Fucose [extracellular space] <-> L-Fucose [cytosol] | several | - | - | -
Fumarate reversible transport via symport | Fumarate [extracellular space] + H+ [extracellular space] -> Fumarate [cytosol] + H+ [cytosol] | several | - | NKCLLO_01163 or NKCLLO_02056 | -
G6P_Bt | Beta D glucose 6 phosphate [extracellular space] <-> Beta D glucose 6 phosphate [cytosol] | several | - | - | -
D-galactonate transport via proton symport, reversible | D-Galactonate [extracellular space] + H+ [extracellular space] -> D-Galactonate [cytosol] + H+ [cytosol] | several | - | NKCLLO_02424 | -
D-Galactarate transport (transport mechanism unknown - evidence from biolog data) | D-Galactarate [extracellular space] <-> D-Galactarate [cytosol] | several | - | - | -
D galactose transport in via proton symport | D-Galactose [extracellular space] + H+ [extracellular space] -> D-Galactose [cytosol] + H+ [cytosol] | several | - | NKCLLO_00445 or NKCLLO_01203 or NKCLLO_04092 | -
D gluconate transport via proton symport | D Gluconate [extracellular space] + H+ [extracellular space] -> D Gluconate [cytosol] + H+ [cytosol] | several | - | NKCLLO_02652 | -
D-gluconate transport via proton symport, reversible | D-Gluconate [extracellular space] + H+ [extracellular space] -> D-Gluconate [cytosol] + H+ [cytosol] | several | - | NKCLLO_02652 or NKCLLO_04476 | -
L-glutamine transport via ABC system | ATP [cytosol] + L-Glutamine [extracellular space] + H2O [cytosol] -> ADP [cytosol] + L-Glutamine [cytosol] + H+ [cytosol] + Phosphate [cytosol] | several | 3.6.3.21 | NKCLLO_03830 or NKCLLO_04446 | -
Glucan transport via ATP transporter | ATP [cytosol] + Beta-1,3/1,4-glucan (Barley, n=6, Glc beta1->3,4 Glc) [extracellular space] + H2O [cytosol] -> ADP [cytosol] + Beta-1,3/1,4-glucan (Barley, n=6, Glc beta1->3,4 Glc) [cytosol] + H+ [cytosol] + Phosphate [cytosol] | several | - | - | -
Glucan transport via ATP transporter | ATP [cytosol] + Beta-1,3/1,4-glucan (Barley, n=4, Glc beta1->3,4 Glc) [extracellular space] + H2O [cytosol] -> ADP [cytosol] + Beta-1,3/1,4-glucan (Barley, n=4, Glc beta1->3,4 Glc) [cytosol] + H+ [cytosol] + Phosphate [cytosol] | several | - | - | -
L-glutamate transport via ABC system | ATP [cytosol] + L-Glutamate [extracellular space] + H2O [cytosol] -> ADP [cytosol] + L-Glutamate [cytosol] + H+ [cytosol] + Phosphate [cytosol] | several | 3.6.3.21 | NKCLLO_04446 | -
L glutamate transport via proton symport  reversible | L-Glutamate [extracellular space] + H+ [extracellular space] -> L-Glutamate [cytosol] + H+ [cytosol] | several | - | NKCLLO_03477 | -
Na+/glutamate symport | L-Glutamate [extracellular space] + Sodium [extracellular space] -> L-Glutamate [cytosol] + Sodium [cytosol] | several | - | NKCLLO_01217 or NKCLLO_03477 | -
Glycine betaine transport via ABC system | ATP [cytosol] + Glycine betaine [extracellular space] + H2O [cytosol] -> ADP [cytosol] + Glycine betaine [cytosol] + H+ [cytosol] + Phosphate [cytosol] | several | - | NKCLLO_03830 or (NKCLLO_02998 and NKCLLO_04446) | -
Glycerol-3-phosphate : phosphate antiporter | Glycerol 3-phosphate [extracellular space] + Phosphate [cytosol] -> Glycerol 3-phosphate [cytosol] + Phosphate [extracellular space] | several | - | NKCLLO_00371 | -
Gly-Cys ABC transporters | ATP [cytosol] + Gly-Cys [extracellular space] + H2O [cytosol] -> ADP [cytosol] + Gly-Cys [cytosol] + Phosphate [cytosol] + H+ [cytosol] | several | - | NKCLLO_03364 | -
Dipeptide transport via ABC system gly-gln | ATP [cytosol] + Gly-Gln [extracellular space] + H2O [cytosol] -> ADP [cytosol] + Gly-Gln [cytosol] + H+ [cytosol] + Phosphate [cytosol] | several | - | NKCLLO_03364 | -
Tripeptide transport | ATP [cytosol] + Glycine-glycine-glutamine tripeptide [extracellular space] + H2O [cytosol] -> ADP [cytosol] + Glycine-glycine-glutamine tripeptide [cytosol] + H+ [cytosol] + Phosphate [cytosol] | several | - | NKCLLO_03364 | -
Gly-Leu ABC transporters | ATP [cytosol] + Gly-Leu [extracellular space] + H2O [cytosol] -> ADP [cytosol] + Gly-Leu [cytosol] + Phosphate [cytosol] + H+ [cytosol] | several | - | NKCLLO_03364 | -
Dipeptide transport via ABC system gly-met | ATP [cytosol] + Gly-Met [extracellular space] + H2O [cytosol] -> ADP [cytosol] + Gly-Met [cytosol] + H+ [cytosol] + Phosphate [cytosol] | several | - | NKCLLO_03364 | -
Gly-Phe ABC transporters | ATP [cytosol] + Gly-Phe [extracellular space] + H2O [cytosol] -> ADP [cytosol] + Gly-Phe [cytosol] + Phosphate [cytosol] + H+ [cytosol] | several | - | NKCLLO_03364 | -
Gly-Try ABC transporters | ATP [cytosol] + Gly-Tyr [extracellular space] + H2O [cytosol] -> ADP [cytosol] + Gly-Tyr [cytosol] + Phosphate [cytosol] + H+ [cytosol] | several | - | NKCLLO_03364 | -
Glutathione transport | ATP [cytosol] + Reduced glutathione [extracellular space] + H2O [cytosol] -> ADP [cytosol] + Reduced glutathione [cytosol] + H+ [cytosol] + Phosphate [cytosol] | several | - | NKCLLO_02070 or NKCLLO_02393 or NKCLLO_04446 | -
H2s transport (diffusion) | Hydrogen sulfide [cytosol] <-> Hydrogen sulfide [extracellular space] | several | - | none (spontaneous) | -
Hexadecanoate transport via proton symport | H+ [periplasm] + Hexadecanoate (n-C16:0) [periplasm] -> H+ [cytosol] + Hexadecanoate (n-C16:0) [cytosol] | several | - | - | -
Heme transport via ABC system | ATP [cytosol] + H2O [cytosol] + Protoheme [extracellular space] -> ADP [cytosol] + H+ [cytosol] + Protoheme [cytosol] + Phosphate [cytosol] | several | 3.6.3.41 | NKCLLO_02046 | -
L-histidine transport via ABC system | ATP [cytosol] + H2O [cytosol] + L-Histidine [extracellular space] -> ADP [cytosol] + H+ [cytosol] + L-Histidine [cytosol] + Phosphate [cytosol] | several | 3.6.3.21 | NKCLLO_02070 or NKCLLO_04446 | -
Hydroxymethl pyrimidine phosphate ABC transport | 4-Amino-5-hydroxymethyl-2-methylpyrimidine [extracellular space] + ATP [cytosol] + H2O [cytosol] -> 4-Amino-5-hydroxymethyl-2-methylpyrimidine [cytosol] + ADP [cytosol] + H+ [cytosol] + Phosphate [cytosol] | several | - | NKCLLO_00712 | -
Indoleacetaldehyde transport  extracellular | Indole 3 acetaldehyde [cytosol] <-> Indole 3 acetaldehyde [extracellular space] | several | - | - | -
L-isoleucine transport via ABC system | ATP [cytosol] + H2O [cytosol] + L-Isoleucine [extracellular space] -> ADP [cytosol] + H+ [cytosol] + L-Isoleucine [cytosol] + Phosphate [cytosol] | several | - | NKCLLO_04446 | -
Inositol transport in via ABC transport | ATP [cytosol] + H2O [cytosol] + Myo-Inositol [extracellular space] -> ADP [cytosol] + H+ [cytosol] + Myo-Inositol [cytosol] + Phosphate [cytosol] | several | - | NKCLLO_04446 | -
Potassium ABC transporter | ATP [cytosol] + H2O [cytosol] + Potassium [extracellular space] -> ADP [cytosol] + H+ [cytosol] + Potassium [cytosol] + Phosphate [cytosol] | several | 3.6.3.10, 3.6.3.12 | (NKCLLO_03935 and NKCLLO_03936) or (NKCLLO_03935 and NKCLLO_03936 and NKCLLO_03937) | -
Potassium transport via uniport (facilitated diffusion) | Potassium [extracellular space] <-> Potassium [cytosol] | several | - | NKCLLO_00135 | -
L-leucine transport via ABC system | ATP [cytosol] + H2O [cytosol] + L-Leucine [extracellular space] -> ADP [cytosol] + H+ [cytosol] + L-Leucine [cytosol] + Phosphate [cytosol] | several | - | NKCLLO_04446 | -
Laminoribiose transport via ABC-transporter | ATP [cytosol] + H2O [cytosol] + Laminaribiose [extracellular space] -> ADP [cytosol] + H+ [cytosol] + Laminaribiose [cytosol] + Phosphate [cytosol] | several | - | - | -
Tripeptide transport | ATP [cytosol] + H2O [cytosol] + Lysine-glutamine-glycine tripeptide [extracellular space] -> ADP [cytosol] + H+ [cytosol] + Lysine-glutamine-glycine tripeptide [cytosol] + Phosphate [cytosol] | several | - | NKCLLO_03364 | -
MALTHPabc | ATP [cytosol] + H2O [cytosol] + Maltoheptaose [extracellular space] -> ADP [cytosol] + H+ [cytosol] + Maltoheptaose [cytosol] + Phosphate [cytosol] | several | - | - | -
D-Malate transport (transport mechanism unknown - evidence from biolog data) | D-Malate [extracellular space] <-> D-Malate [cytosol] | several | - | - | -
L malate reversible transport via proton symport | H+ [extracellular space] + L-Malate [extracellular space] -> H+ [cytosol] + L-Malate [cytosol] | several | - | NKCLLO_01163 or NKCLLO_02056 | -
Namalate symporter | L-Malate [extracellular space] + Sodium [extracellular space] -> L-Malate [cytosol] + Sodium [cytosol] | several | - | NKCLLO_02056 | -
Melibiose transport (transport mechanism unknown - evidence from biolog data) | Melibiose [extracellular space] <-> Melibiose [cytosol] | several | - | - | -
D-methionine transport via ABC system | ATP [cytosol] + H2O [cytosol] + D-Methionine [extracellular space] -> ADP [cytosol] + H+ [cytosol] + D-Methionine [cytosol] + Phosphate [cytosol] | several | - | NKCLLO_02393 or NKCLLO_03830 or NKCLLO_04446 | -
L methionine R oxide transport via ABC system | ATP [cytosol] + H2O [cytosol] + L methionine R oxide [extracellular space] -> ADP [cytosol] + H+ [cytosol] + L methionine R oxide [cytosol] + Phosphate [cytosol] | several | - | NKCLLO_03830 or NKCLLO_04446 | -
L methionine S oxide transport via ABC system | ATP [cytosol] + H2O [cytosol] + L Methionine S oxide [extracellular space] -> ADP [cytosol] + H+ [cytosol] + L Methionine S oxide [cytosol] + Phosphate [cytosol] | several | - | NKCLLO_03830 or NKCLLO_04446 | -
L-methionine transport via ABC system | ATP [cytosol] + H2O [cytosol] + L-Methionine [extracellular space] -> ADP [cytosol] + H+ [cytosol] + L-Methionine [cytosol] + Phosphate [cytosol] | several | - | NKCLLO_02393 or NKCLLO_03830 or NKCLLO_04446 | -
Magnesium transport in/out via permease (no H+) | Magnesium [cytosol] <-> Magnesium [extracellular space] | several | - | NKCLLO_00153 or NKCLLO_02095 or NKCLLO_02838 | -
Manganese transport via ABC system | ATP [cytosol] + H2O [cytosol] + Manganese [extracellular space] -> ADP [cytosol] + H+ [cytosol] + Manganese [cytosol] + Phosphate [cytosol] | several | 3.6.3.35 | NKCLLO_00253 or NKCLLO_02070 or NKCLLO_03819 | -
Manganese transport in via proton symport | H+ [extracellular space] + Manganese [extracellular space] -> H+ [cytosol] + Manganese [cytosol] | several | - | NKCLLO_02901 | -
Nitrate transport in via proton symport | H+ [extracellular space] + Nitrate [extracellular space] -> H+ [cytosol] + Nitrate [cytosol] | several | - | NKCLLO_02465 | -
Octadecenoate transport via proton symport | H+ [periplasm] + Octadecenoate (n-C18:1) [periplasm] -> H+ [cytosol] + Octadecenoate (n-C18:1) [cytosol] | several | - | - | -
PIMEtr | Pimelate [extracellular space] -> Pimelate [cytosol] | several | - | - | -
Phosphate transport via ABC system | ATP [cytosol] + H2O [cytosol] + Phosphate [extracellular space] -> ADP [cytosol] + H+ [cytosol] + 2 Phosphate [cytosol] | several | 3.6.3.27 | NKCLLO_02505 | -
Inorganic diphosphatase (sodium translocation) | H2O [cytosol] + Sodium [cytosol] + Diphosphate [cytosol] -> H+ [cytosol] + Sodium [extracellular space] + 2 Phosphate [cytosol] | several | - | NKCLLO_03438 | -
L-proline transport via ABC system | ATP [cytosol] + H2O [cytosol] + L-Proline [extracellular space] -> ADP [cytosol] + H+ [cytosol] + Phosphate [cytosol] + L-Proline [cytosol] | several | - | NKCLLO_02070 or NKCLLO_04446 | -
Putrescine transport via ABC system | ATP [cytosol] + H2O [cytosol] + Putrescine [extracellular space] -> ADP [cytosol] + H+ [cytosol] + Phosphate [cytosol] + Putrescine [cytosol] | several | 3.6.3.31 | NKCLLO_03830 or NKCLLO_04200 | -
Quinate transport (transport mechanism unknown - evidence from biolog data) | Quinate [extracellular space] <-> Quinate [cytosol] | several | - | - | -
Raffinose transport in via proton symport | H+ [extracellular space] + Raffinose [extracellular space] -> H+ [cytosol] + Raffinose [cytosol] | several | - | - | -
Riboflavin transport in via proton symport | H+ [extracellular space] + Riboflavin [extracellular space] -> H+ [cytosol] + Riboflavin [cytosol] | several | - | NKCLLO_02070 | -
L-Rhamnose transport (transport mechanism unknown - evidence from biolog data) | L-Rhamnose [extracellular space] <-> L-Rhamnose [cytosol] | several | - | - | -
L-rhamnose transport (ATP-dependent) | ATP [cytosol] + H2O [cytosol] + L-Rhamnose [extracellular space] -> ADP [cytosol] + H+ [cytosol] + Phosphate [cytosol] + L-Rhamnose [cytosol] | several | - | NKCLLO_02070 | -
SALCt | Salicylate [extracellular space] <-> Salicylate [cytosol] | several | - | - | -
Tripeptide transport | ATP [cytosol] + H2O [cytosol] + Serine-glutamine-glycine tripeptide [extracellular space] -> ADP [cytosol] + H+ [cytosol] + Phosphate [cytosol] + Serine-glutamine-glycine tripeptide [cytosol] | several | - | NKCLLO_03364 | -
SKMt2 | H+ [extracellular space] + Shikimate [extracellular space] -> H+ [cytosol] + Shikimate [cytosol] | several | - | NKCLLO_01793 | -
Siderophore Mediated Iron Acquisition: Staphyloferrin B transport via ABC | ATP [cytosol] + H2O [cytosol] + Iron bound extracellular staphyloferrin A [extracellular space] -> ADP [cytosol] + Iron (Fe3+) [cytosol] + H+ [cytosol] + Phosphate [cytosol] + Staphyloferrin A [cytosol] | several | - | NKCLLO_02046 | -
STFRNAt | Staphyloferrin A [cytosol] -> Staphyloferrin A [extracellular space] | several | - | - | -
Sulfate transport in via proton symport | H+ [extracellular space] + Sulfate [extracellular space] -> H+ [cytosol] + Sulfate [cytosol] | several | - | NKCLLO_03779 | -
Spermidine transport via ABC system | ATP [cytosol] + H2O [cytosol] + Spermidine [extracellular space] -> ADP [cytosol] + H+ [cytosol] + Phosphate [cytosol] + Spermidine [cytosol] | several | 3.6.3.31 | NKCLLO_04200 | -
Sulfate transport via ABC system | ATP [cytosol] + H2O [cytosol] + Sulfate [extracellular space] -> ADP [cytosol] + H+ [cytosol] + Phosphate [cytosol] + Sulfate [cytosol] | several | 3.6.3.25 | NKCLLO_02070 | -
Sulfur diffusion | Sulfur [extracellular space] <-> Sulfur [cytosol] | several | - | none (spontaneous) | -
D-tartrate transport (transport mechanism unknown - evidence from biolog data) | D-tartrate [extracellular space] <-> D-tartrate [cytosol] | several | - | - | -
Taurine transport via ABC system | ATP [cytosol] + H2O [cytosol] + Taurine [extracellular space] -> ADP [cytosol] + H+ [cytosol] + Phosphate [cytosol] + Taurine [cytosol] | several | 3.6.3.36 | NKCLLO_00058 | -
Thiamine transport via ABC system | ATP [cytosol] + H2O [cytosol] + Thiamin [extracellular space] -> ADP [cytosol] + H+ [cytosol] + Phosphate [cytosol] + Thiamin [cytosol] | several | - | NKCLLO_00712 | -
Thiosulfate permease | H+ [extracellular space] + Thiosulfate [extracellular space] -> H+ [cytosol] + Thiosulfate [cytosol] | several | - | NKCLLO_01695 | -
Thiosulfate transport via ABC system | ATP [cytosol] + H2O [cytosol] + Thiosulfate [extracellular space] -> ADP [cytosol] + H+ [cytosol] + Phosphate [cytosol] + Thiosulfate [cytosol] | several | 3.6.3.25 | NKCLLO_02070 | -
L-valine transport via ABC system | ATP [cytosol] + H2O [cytosol] + L-Valine [extracellular space] -> ADP [cytosol] + H+ [cytosol] + Phosphate [cytosol] + L-Valine [cytosol] | several | - | NKCLLO_04446 | -
Xylotriose ABC transport | ATP [cytosol] + H2O [cytosol] + Xylotriose [extracellular space] -> ADP [cytosol] + H+ [cytosol] + Phosphate [cytosol] + Xylotriose [cytosol] | several | - | - | -
Oligo-xylan ABC transport | ATP [cytosol] + H2O [cytosol] + Xylan (4 backbone units, 1 glcur side chain) [extracellular space] -> ADP [cytosol] + H+ [cytosol] + Phosphate [cytosol] + Xylan (4 backbone units, 1 glcur side chain) [cytosol] | several | - | - | -
Xylobiose ABC transport | ATP [cytosol] + H2O [cytosol] + Xylobiose [extracellular space] -> ADP [cytosol] + H+ [cytosol] + Phosphate [cytosol] + Xylobiose [cytosol] | several | - | - | -
D-xylose transport via ABC system | ATP [cytosol] + H2O [cytosol] + D-Xylose [extracellular space] -> ADP [cytosol] + H+ [cytosol] + Phosphate [cytosol] + D-Xylose [cytosol] | several | - | NKCLLO_02070 and NKCLLO_02109 | -
D-xylose transport in via proton symport | H+ [extracellular space] + D-Xylose [extracellular space] -> H+ [cytosol] + D-Xylose [cytosol] | several | - | NKCLLO_00445 | -
Zinc transport via ABC system | ATP [cytosol] + H2O [cytosol] + Zinc [extracellular space] -> ADP [cytosol] + H+ [cytosol] + Phosphate [cytosol] + Zinc [cytosol] | several | 3.6.3.5 | NKCLLO_00143 or NKCLLO_00712 or NKCLLO_01049 or NKCLLO_02070 or NKCLLO_03819 | -
Facilitated diffusion | Folate [extracellular space] -> Folate [cytosol] | several | - | NKCLLO_02070 | -
Acetoin transport via ABC system | R Acetoin [extracellular space] + ATP [cytosol] + H2O [cytosol] -> R Acetoin [cytosol] + ADP [cytosol] + H+ [cytosol] + Phosphate [cytosol] | several | - | NKCLLO_03603 or (NKCLLO_02184 and NKCLLO_03603) | -
Acetoin efflux  via ABC system | R Acetoin [cytosol] + ATP [cytosol] + H2O [cytosol] -> R Acetoin [extracellular space] + ADP [cytosol] + H+ [cytosol] + Phosphate [cytosol] | several | - | NKCLLO_02184 and NKCLLO_03603 | -
Cobalt (Co+2) transport via diffusion (extracellular to cytoplasm) | Co2+ [cytosol] <-> Co2+ [extracellular space] | several | - | NKCLLO_00153 or NKCLLO_02095 | -
Cobalt transport via ABC system | ATP [cytosol] + Co2+ [extracellular space] + H2O [cytosol] -> ADP [cytosol] + Co2+ [cytosol] + H+ [cytosol] + Phosphate [cytosol] | several | - | NKCLLO_01837 | -
Copper transport via ABC system | ATP [cytosol] + Copper [extracellular space] + H2O [cytosol] -> ADP [cytosol] + Copper [cytosol] + H+ [cytosol] + Phosphate [cytosol] | several | 3.6.3.4 | NKCLLO_00617 | -
Copper export via ATPase | ATP [cytosol] + Copper [cytosol] + H2O [cytosol] -> ADP [cytosol] + Copper [extracellular space] + H+ [cytosol] + Phosphate [cytosol] | several | 3.6.3.4 | NKCLLO_00617 or NKCLLO_04383 | -
Nickel transport via ABC system | ATP [cytosol] + H2O [cytosol] + Nickel [extracellular space] -> ADP [cytosol] + H+ [cytosol] + Nickel [cytosol] + Phosphate [cytosol] | several | 3.6.3.24 | NKCLLO_04446 | -
Nickel transport in/out via permease(noH+) | Nickel [cytosol] <-> Nickel [extracellular space] | several | - | NKCLLO_00153 | -
Nitrite transport in via proton symport, reversible | H+ [extracellular space] + Nitrite [extracellular space] -> H+ [cytosol] + Nitrite [cytosol] | several | - | NKCLLO_02465 | -
Nitrate transport in via nitrite antiport | Nitrite [cytosol] + Nitrate [extracellular space] -> Nitrite [extracellular space] + Nitrate [cytosol] | several | - | NKCLLO_02465 | -
D-ribose transport via ABC system | ATP [cytosol] + H2O [cytosol] + D-Ribose [extracellular space] -> ADP [cytosol] + H+ [cytosol] + Phosphate [cytosol] + D-Ribose [cytosol] | several | 3.6.3.17 | NKCLLO_00444 or (NKCLLO_01003 and NKCLLO_01191) | -
D ribose transport out via ABC system | ATP [cytosol] + H2O [cytosol] + D-Ribose [cytosol] -> ADP [cytosol] + H+ [cytosol] + Phosphate [cytosol] + D-Ribose [extracellular space] | several | - | NKCLLO_00444 | -

Genes: NKCLLO_03603, NKCLLO_02184, NKCLLO_03364, NKCLLO_04446, NKCLLO_02486, NKCLLO_00445, NKCLLO_01770, NKCLLO_03477, NKCLLO_02070, NKCLLO_02412, NKCLLO_02637, NKCLLO_01049, NKCLLO_03830, NKCLLO_02998, NKCLLO_00153, NKCLLO_02095, NKCLLO_01837, NKCLLO_02393, NKCLLO_00254, NKCLLO_01735, NKCLLO_04261, NKCLLO_00617, NKCLLO_04383, NKCLLO_00984, NKCLLO_02046, NKCLLO_02923, NKCLLO_03819, NKCLLO_03879, NKCLLO_02047, NKCLLO_04200, NKCLLO_00974, NKCLLO_03860, NKCLLO_01163, NKCLLO_02056, NKCLLO_02424, NKCLLO_01203, NKCLLO_04092, NKCLLO_02652, NKCLLO_04476, NKCLLO_01217, NKCLLO_00371, NKCLLO_00712, NKCLLO_03935, NKCLLO_03936, NKCLLO_03937, NKCLLO_00135, NKCLLO_02838, NKCLLO_00253, NKCLLO_02901, NKCLLO_02465, NKCLLO_02505, NKCLLO_03438, NKCLLO_00444, NKCLLO_01003, NKCLLO_01191, NKCLLO_01793, NKCLLO_03779, NKCLLO_00058, NKCLLO_01695, NKCLLO_02109, NKCLLO_00143